G3M19 (sirno/niche_expansion_data): Methylglyoxal Metabolism
Organism: an organism or community that the file does not name
4 reactions and 4 genes.
The model file names no subsystems; reactions are grouped by the subsystem or pathway that their identifiers have in BiGG, VMH, KEGG or MetaCyc, so a group may be only a fragment of its pathway.

- Dihydroxyacetone phosphate => Methylglyoxal + Phosphate in the cytosol. Methylglyoxal synthase (EC 4.2.3.3), spontaneous (no gene).
- H+ + Methylglyoxal + NADPH => Acetol + NADP+ in the cytosol. Aldose reductase (methylglyoxal) (EC 1.1.1.-), encoded by SEED_fig_6666666_304746_peg_966.
- Reduced glutathione + Methylglyoxal => (R)-S-Lactoylglutathione in the cytosol. Lactoylglutathione lyase (EC 4.4.1.5), encoded by SEED_fig_6666666_304746_peg_3163 or SEED_fig_6666666_304746_peg_3336.
- H2O + (R)-S-Lactoylglutathione => Reduced glutathione + H+ + D-Lactate in the cytosol. Hydroxyacylglutathione hydrolase (EC 3.1.2.6), encoded by SEED_fig_6666666_304746_peg_960.

Genes: SEED_fig_6666666_304746_peg_966, SEED_fig_6666666_304746_peg_960, SEED_fig_6666666_304746_peg_3163, SEED_fig_6666666_304746_peg_3336